MetaCyc:uracil degradation I (reductive) in an organism or community that the file does not name
Subsystem of Model Exported from COBRA Toolbox (emilpaulitz/PCM), a genome-scale metabolic model of an organism or community that the file does not name. It holds 3 reactions and 1 gene.

1. 5,6-Dihydrouracil:NADP+ oxidoreductase (R00978), EC 1.3.1.2
   Nicotinamide adenine dinucleotide phosphate + 5,6-Dihydrouracil <-> Nicotinamide adenine dinucleotide phosphate - reduced + H+, proton + Uracil  (chloroplast)
   Genes: At3g17810
   Rhea 18093, 18094; KEGG R00978; MetaNetX MNXR198955

2. 3-ureidopropanoate amidohydrolase (R00905), EC 3.5.1.6
   H2O, water + H+, proton + 3-Ureidopropionate -> CO2, carbon dioxide + Ammonia + beta-Alanine  (chloroplast)
   Rhea 11184, 11185; KEGG R00905; MetaNetX MNXR96347
   Note: Evidence and GPR from Uniprot or BRENDA

3. 5,6-dihydrouracil amidohydrolase (R02269), EC 3.5.2.2
   H2O, water + 5,6-Dihydrouracil <-> 3-Ureidopropionate  (chloroplast)
   Rhea 16121, 16122; KEGG R02269; MetaNetX MNXR97432
   Note: Evidence and GPR from Uniprot or BRENDA